Drug metabolism - other enzymes in [Mycoplasma] sp. CAG:472 (metagenomic species pangenome msp_0985)
Subsystem of Gut microbiome atlas model msp_0985, a genome-scale metabolic model of [Mycoplasma] sp. CAG:472 (metagenomic species pangenome msp_0985). It holds 4 reactions.
The model file names no subsystems; reactions are grouped by the subsystem or pathway that their identifiers have in BiGG, VMH, KEGG or MetaCyc, so a group may be only a fragment of its pathway.

1. 5'-deoxy-5-fluorocytidine aminohydrolase (rxn11749), EC 3.5.4.5
   NH3 + Doxifluridine → H2O + H+ + 5'-Deoxy-5-fluorocytidine  (cytosol)

2. ATP:5-fluorouridine 5'-phosphotransferase (rxn11760), EC 2.7.1.48
   ATP + 5-Fluorouridine ⇌ ADP + 5-Fluorouridine monophosphate  (cytosol)

3. ATP:5-fluorodeoxyuridine 5'-phosphotransferase (rxn11761), EC 2.7.1.21
   ATP + Floxuridine → ADP + 5-Fluorodeoxyuridine monophosphate  (cytosol)

4. 6-thioinosine 5'-monophosphate:NAD+ oxidoreductase (rxn11768), EC 1.1.1.205
   H2O + NAD + 6-Thioinosine 5'-monophosphate ⇌ NADH + H+ + 6-Thioxanthine 5'-monophosphate  (cytosol)